Model Exported from COBRA Toolbox (emilpaulitz/PCM): transport
Organism: Arabidopsis thaliana
113 reactions and 2 genes.

- gamma-L-Glutamyl-L-cysteine [chloroplast] => gamma-L-Glutamyl-L-cysteine [cytosol]. t_CLT, no gene assigned.
- Glycolate [chloroplast] <=> Glycolate [cytosol] + photorespiration exchange constraint [chloroplast]. glycolate transporter, no gene assigned.
- Glycerate [chloroplast] <=> D-glycerate [cytosol] + photorespiration exchange constraint [chloroplast]. glycerate transporter, no gene assigned.
- Maltose [chloroplast] => Maltose [cytosol]. t_MEX, no gene assigned.
- Orthophosphate [chloroplast] + Phosphoenolpyruvate [cytosol] <=> Orthophosphate [cytosol] + Phosphoenolpyruvate [chloroplast]. t_PPT, no gene assigned.
- Orthophosphate [chloroplast] + D-Erythrose 4-phosphate [cytosol] => Orthophosphate [cytosol] + Erythrose 4-phosphate [chloroplast]. t_XPT_E4P, no gene assigned.
- Orthophosphate [chloroplast] + D-Ribulose 5-phosphate [cytosol] => Orthophosphate [cytosol] + Ribulose 5-phosphate [chloroplast]. t_XPT_R5P, no gene assigned.
- Orthophosphate [chloroplast] + D-Xylulose 5-phosphate [cytosol] => Orthophosphate [cytosol] + Xylulose 5-phosphate [chloroplast]. t_XPT_X5P, no gene assigned.
- Glucose [chloroplast] => Glucose [cytosol]. t_pGlcT, no gene assigned.
- Acetate [cytosol] <=> Acetate [chloroplast]. AC diffusion, no gene assigned.
- Adenosine 5-monophosphate [chloroplast] => Adenosine 5-monophosphate [cytosol]. Brittle1 protein transporter, no gene assigned.
- Adenosine 5-monophosphate [chloroplast] + Nicotinamide adenine dinucleotide [cytosol] <=> Nicotinamide adenine dinucleotide [chloroplast] + Adenosine 5-monophosphate [cytosol]. NAD transporter, no gene assigned.
- Adenosine 5-diphosphate [chloroplast] => Adenosine 5-diphosphate [cytosol]. Brittle1 protein transporter, no gene assigned.
- Adenosine 5-triphosphate [cytosol] + Adenosine 5-diphosphate [chloroplast] <=> Adenosine 5-triphosphate [chloroplast] + Adenosine 5-diphosphate [cytosol]. t_NTT, no gene assigned.
- Adenosine 5-triphosphate [chloroplast] => Adenosine 5-triphosphate [cytosol]. Brittle1 protein transporter, no gene assigned.
- 3 Adenosine 5-triphosphate [cytosol] + 3 H2O, water [cytosol] => 3 Adenosine 5-diphosphate [cytosol] + Orthophosphate [chloroplast] + 2 Orthophosphate [cytosol] + 3 H+, proton [chloroplast]. Import Pi, no gene assigned.
- Adenosine 5-diphosphate [chloroplast] + Nicotinamide adenine dinucleotide [cytosol] <=> Nicotinamide adenine dinucleotide [chloroplast] + Adenosine 5-diphosphate [cytosol]. NAD transporter, no gene assigned.
- H+, proton [cytosol] <=> H+, proton [chloroplast]. transport, PC, no gene assigned.
- H+, proton [cytosol] + Pyruvate [cytosol] <=> Pyruvate [chloroplast] + H+, proton [chloroplast]. Tr_Pyr_H_hc, no gene assigned.
- Pyruvate [chloroplast] + Malate [cytosol] <=> Malate [chloroplast] + Pyruvate [cytosol]. Tr_Pyr_Mal_hc, no gene assigned.
- alpha-Ketoglutarate, 2-Oxoglutarate [cytosol] + Malate [chloroplast] => alpha-Ketoglutarate, 2-Oxoglutarate [chloroplast] + Malate [cytosol]. t_DiT1, no gene assigned.
- Glutamate [chloroplast] + Malate [cytosol] => Glutamate [cytosol] + Malate [chloroplast]. t_DiT2, no gene assigned.
- Glutamate [cytosol] => Glutamate [chloroplast]. Glu importer, no gene assigned.
- Oxaloacetate [cytosol] + Malate [chloroplast] => Oxaloacetate [chloroplast] + Malate [cytosol]. t_DiT1b, no gene assigned.
- Adenosine 5-triphosphate [cytosol] + Adenosine 5-diphosphate [chloroplast] + Orthophosphate [chloroplast] => Adenosine 5-triphosphate [chloroplast] + Adenosine 5-diphosphate [cytosol] + Orthophosphate [cytosol]. Nucleotide transporter, no gene assigned.
- N-Carbamoyl-L-aspartate [chloroplast] <=> N-Carbamoyl-L-aspartate [cytosol] + Pyrimidine (precursor) ex-/import pseudo metabolite [chloroplast]. transport, CAs, no gene assigned.
- H+, proton [cytosol] + Uracil [cytosol] + Pyrimidine (precursor) ex-/import pseudo metabolite [chloroplast] => H+, proton [chloroplast] + Uracil [chloroplast]. transport, Uracil, no gene assigned.
- Cytidine 5-monophosphate [chloroplast] <=> Cytidine 5-monophosphate [cytosol]. transport, CMP, no gene assigned.
- CO2, carbon dioxide [cytosol] <=> CO2, carbon dioxide [chloroplast]. CO2 diffusion, no gene assigned.
- Coenzyme A [cytosol] <=> Coenzyme A [chloroplast]. transport, Coenzyme-A, no gene assigned.
- Cytidine triphosphate [cytosol] <=> Cytidine triphosphate [chloroplast]. transport, CTP, no gene assigned.
- Fumarate [chloroplast] => Fumarate [cytosol]. Fum exporter, no gene assigned.
- Guanosine diphosphate [cytosol] <=> Guanosine diphosphate [chloroplast]. transport, GDP, no gene assigned.
- Orthophosphate [chloroplast] + beta-D-glucose 6-phosphate [cytosol] => Orthophosphate [cytosol] + beta-D-glucose 6-phosphate [chloroplast]. G6P exporter, no gene assigned.
- Guanosine triphosphate [cytosol] <=> Guanosine triphosphate [chloroplast]. transport, GTP, no gene assigned.
- H2O, water [cytosol] <=> H2O, water [chloroplast]. H2O diffusion, no gene assigned.
- Hydrosulfide [cytosol] <=> Hydrosulfide [chloroplast]. H2S diffusion, no gene assigned.
- Homocysteine [chloroplast] => Homocysteine [cytosol]. H-Cys exporter, no gene assigned.
- 3-Methyl-2-oxobutanoate [chloroplast] <=> 3-Methyl-2-oxobutanoate [cytosol]. transport, MOB, no gene assigned.
- Nicotinic acid ribonucleotide [chloroplast] <=> Nicotinic acid ribonucleotide [cytosol]. transport, NAR, no gene assigned.
- Nicotinamide adenine dinucleotide [cytosol] <=> Nicotinamide adenine dinucleotide [chloroplast]. NAD transporter, no gene assigned.
- Nitrite [cytosol] => Nitrite [chloroplast]. NO2 transporter, no gene assigned.
- O2, oxygen [cytosol] <=> O2, oxygen [chloroplast]. O2 diffusion, no gene assigned.
- Phenylalanine [chloroplast] => Phenylalanine [cytosol]. Phe exporter, no gene assigned.
- D-Ribose [cytosol] => D-Ribose [chloroplast]. Polyol transporter 5, no gene assigned.
- 5-Phosphoribosyl 1-pyrophosphate [chloroplast] => 5-Phosphoribosyl 1-pyrophosphate [cytosol]. PRPP exporter, no gene assigned.
- Serine [chloroplast] => Serine [cytosol]. Ser exporter, no gene assigned.
- Sulfate [cytosol] <=> Sulfate [chloroplast]. SO4 diffusion, no gene assigned.
- Orthophosphate [cytosol] + Glyceraldehyde 3-phosphate [chloroplast] <=> Orthophosphate [chloroplast] + Glyceraldehyde 3-phosphate [cytosol]. TP/Pi translocator, no gene assigned.
- Orthophosphate [cytosol] + Dihydroxyacetone phosphate [chloroplast] <=> Orthophosphate [chloroplast] + Dihydroxyacetone phosphate [cytosol]. TP/Pi translocator, no gene assigned.
- (R)-N6-dihydrolipoyl-L-lysyl-(protein) [cytosol] <=> (R)-N6-dihydrolipoyl-L-lysyl-(protein) [chloroplast]. transport, dAD, no gene assigned.
- Shikimate [chloroplast] <=> Shikimate [cytosol]. transport, SA, no gene assigned.
- Lysine [chloroplast] => Lysine [cytosol]. Lys exporter, no gene assigned.
- [FA0705] CoA 16:0 [Palmitoyl-CoA] [outerChloroplastEnvelopeMembrane] => [FA0705] CoA 16:0 [Palmitoyl-CoA] [cytosol]. ABC Acyl Transporter D family member 2, chloroplastic, no gene assigned.
- [FA0705] CoA 18:0 [Stearoyl-CoA] [outerChloroplastEnvelopeMembrane] => [FA0705] CoA 18:0 [Stearoyl-CoA] [cytosol]. ABC Acyl Transporter D family member 2, chloroplastic, no gene assigned.
- [FA0705] CoA 18:1(9Z) [Oleoyl-CoA] [outerChloroplastEnvelopeMembrane] => [FA0705] CoA 18:1(9Z) [Oleoyl-CoA] [cytosol]. ABC Acyl Transporter D family member 2, chloroplastic, no gene assigned.
- [FA0101] FA 16:0 [chloroplast] => [FA0101] FA 16:0 [outerChloroplastEnvelopeMembrane]. protein FATTY ACID EXPORT 1, chloroplastic, no gene assigned.
- [FA0101] FA 18:0 [chloroplast] => [FA0101] FA 18:0 [outerChloroplastEnvelopeMembrane]. protein FATTY ACID EXPORT 1, chloroplastic, no gene assigned.
- [FA0101] FA 18:1(9Z) [chloroplast] => [FA0101] FA 18:1(9Z) [outerChloroplastEnvelopeMembrane]. Protein FATTY ACID EXPORT 1, chloroplastic, no gene assigned.
- [GP0101] PC(16:0/18:2(9Z,12Z)) [cytosol] <=> [GP0101] PC(16:0/18:2(9Z,12Z)) [outerChloroplastEnvelopeMembrane]. transport, PC, no gene assigned.
- [GP0101] PC(18:1(9Z)_18:2(9Z,12Z)) [cytosol] <=> [GP0101] PC(18:1(9Z)_18:2(9Z,12Z)) [outerChloroplastEnvelopeMembrane]. transport, PC, no gene assigned.
- [GP0101] PC(18:2(9Z,12Z)/18:2(9Z,12Z)) [cytosol] <=> [GP0101] PC(18:2(9Z,12Z)/18:2(9Z,12Z)) [outerChloroplastEnvelopeMembrane]. transport, PC, no gene assigned.
- [GP1001] PA(16:0/18:2(9Z,12Z)), eukaryotic [outerChloroplastEnvelopeMembrane] => [GP1001] PA(16:0/18:2(9Z,12Z)), eukaryotic [chloroplastMembrane]. transport, PA, no gene assigned.
- [GP1001] PA(18:1(9Z)_18:2(9Z,12Z)) [outerChloroplastEnvelopeMembrane] => [GP1001] PA(18:1(9Z)_18:2(9Z,12Z)) [chloroplastMembrane]. transport, PA, no gene assigned.
- [GP1001] PA(18:2(9Z,12Z)/18:2(9Z,12Z)) [outerChloroplastEnvelopeMembrane] => [GP1001] PA(18:2(9Z,12Z)/18:2(9Z,12Z)) [chloroplastMembrane]. transport, PA, no gene assigned.
- [FA0705] CoA 18:2(9Z,12Z) [Linoleoyl-CoA] [chloroplastMembrane] => [FA0705] CoA 18:2(9Z,12Z) [Linoleoyl-CoA] [cytosol]. fatty acid binding proteins, no gene assigned.
- [FA0705] CoA 18:3(9Z,12Z,15Z) [Linolenoyl-CoA] [chloroplastMembrane] => [FA0705] CoA 18:3(9Z,12Z,15Z) [Linolenoyl-CoA] [cytosol]. fatty acid binding proteins, no gene assigned.
- 3-beta-D-Galactosyl-sn-glycerol [chloroplast] <=> 3-beta-D-Galactosyl-sn-glycerol [cytosol]. transport, beta-GG, no gene assigned.
- [FA0201] FA 18:4;O [(15Z)-12-Oxophyto-10,15-dienoate] [chloroplastMembrane] <=> [FA0201] FA 18:4;O [(15Z)-12-Oxophyto-10,15-dienoate] [cytosol]. transport, OPDA, no gene assigned.
- tRNA(Glu) [cytosol] <=> tRNA(Glu) [chloroplast]. transport, tRNA, no gene assigned.
- S-Adenosylmethionine [chloroplast] + Adenosylhomocysteine [cytosol] <=> Adenosylhomocysteine [chloroplast] + S-Adenosylmethionine [cytosol]. adomet / adohcy exchange, encoded by lcl_NC_029260.1_prot_XP_025881621.1_1583. see doi.org/10.1104/pp.106.086975 , doi.org/10.3389/fpls.2021.643403
- Ammonia [cytosol] => Ammonia [chloroplast]. Ammonia transporter, no gene assigned.
- Xanthoxin [chloroplast] => Xanthoxin [cytosol]. Xanthoxin transporter, precursor for ABA production, no gene assigned. 10.1073/pnas.2502160122
- 4-Aminobenzoate; p-ABA [chloroplast] => 4-Aminobenzoate; p-ABA [cytosol] + THF biosynthesis ex-/import constraint [chloroplast]. p-ABA transporter, precursor for THF production, no gene assigned. 10.1111/j.1399-3054.2006.00587.x
- 5,6,7,8-Tetrahydrofolate [cytosol] + THF biosynthesis ex-/import constraint [chloroplast] <=> 5,6,7,8-Tetrahydrofolate [chloroplast]. Tr_THF, no gene assigned. 10.1111/j.1399-3054.2006.00587.x
- trans-Zeatin riboside [chloroplast] => trans-Zeatin riboside [cytosol]. trans-zeatin riboside transporter, precursor for zeatin/cytokininin production, no gene assigned.
- Riboflavin [chloroplast] => Riboflavin [cytosol]. riboflavin transporter, no gene assigned. Riboflavin produced in chloroplasts and metabolized in plastid, cytosol, mitochondrion according to Sandoval et al 2008 ( 10.1074/jbc.M803416200 )
- 2-Oxoglutaramate [cytosol] => 2-Oxoglutaramate [chloroplast]. 2-Oxoglutaramate transporter, no gene assigned.
- 2-Oxosuccinamate [cytosol] => 2-Oxosuccinamate [chloroplast]. 2-Oxosuccinamate transporter, no gene assigned.
- Deoxycytidine [cytosol] => Deoxycytidine [chloroplast]. Transport of Deoxycytidine from rest of the cell, no gene assigned. Cytidine synthesis occurs in the cytosol exclusively, but the reactions downstream are identified in chloroplast
- dCMP [cytosol] => dCMP [chloroplast]. Transport of dCMP from rest of the cell, no gene assigned. Cytidine synthesis occurs in the cytosol exclusively, but the reactions downstream are identified in chloroplast
- Sucrose [cytosol] => Sucrose [chloroplast]. Sucrose transporter, encoded by AT5G59250 [At5g59250].
- 3-Aminopropanal [cytosol] => 3-Aminopropanal [chloroplast]. 3-Aminopropanal transporter, no gene assigned. Uniprot information of subcellular localization of enzymes producing or consuming 3-Aminopropanal
- (R)-S-Lactoylglutathione [chloroplast] => (R)-S-Lactoylglutathione [cytosol]. Transport of Lactoylglutathione to rest of the cell, no gene assigned. Evidence for production exists (Q8W593); further pathway unclear; export for metabolism in mitochondria
- Methylglyoxal [cytosol] => Methylglyoxal [chloroplast]. Transport of Methylglyoxal from rest of the cell, no gene assigned. There is evidence for de-toxification of Methylglyoxal, so add import
- alpha,alpha-Trehalose [chloroplast] => alpha,alpha-Trehalose [cytosol]. Transport of alpha,alpha-Trehalose to rest of the cell, no gene assigned.
- GDP-L-fucose [chloroplast] => GDP-L-fucose [cytosol]. Transport of GDP-L-fucose to rest of the cell, no gene assigned. required for cell wall biosynthesis doi.org/10.1104/pp.103.022368
- Octanoic acid [chloroplast] => Octanoic acid [cytosol]. Transport of Octanoic acid to rest of the cell, no gene assigned. Evidence for enzymes producing is there, but furhter fate is unclear
- Decanoic acid [chloroplast] => Decanoic acid [cytosol]. Transport of Decanoic acid to rest of the cell, no gene assigned. Evidence for enzymes producing is there, but furhter fate is unclear
- Dodecanoic acid [chloroplast] => Dodecanoic acid [cytosol]. Transport of Dodecanoic acid to rest of the cell, no gene assigned. Evidence for enzymes producing is there, but furhter fate is unclear
- Tetradecanoic acid [chloroplast] => Tetradecanoic acid [cytosol]. Transport of Tetradecanoic acid to rest of the cell, no gene assigned. Evidence for enzymes producing is there, but furhter fate is unclear
- 9beta-Pimara-7,15-diene [chloroplast] => 9beta-Pimara-7,15-diene [cytosol]. Transport of 9beta-Pimara-7,15-diene to rest of the cell, no gene assigned. precursor for oryzallexins, but further pathway's sub-cellular localization unknown doi.org/10.1111/j.1365-313x.2010.04408.x
- (+)-Sandaracopimaradiene [chloroplast] => (+)-Sandaracopimaradiene [cytosol]. Transport of Sandaracopimaradiene to rest of the cell, no gene assigned. precursor for oryzallexins, but further pathway's sub-cellular localization unknown dx.doi.org/10.1104/pp.111.187518
- ent-Isokaurene [chloroplast] => ent-Isokaurene [cytosol]. Transport of ent-Isokaurene to rest of the cell, no gene assigned. Diterpene synthesized in chloroplasts, but further pathway's sub-cellular localization unknown 10.1016/j.febslet.2011.09.038
- Primary fluorescent chlorophyll catabolite [chloroplast] => Primary fluorescent chlorophyll catabolite [cytosol]. Transport of primary fluorescent chlorophyll catabolite to rest of the cell, no gene assigned.
- ent-Kaurene [chloroplast] => ent-Kaurene [cytosol]. Transport of ent-kaurene to rest of the cell, no gene assigned.
- alpha-Tocopherol [chloroplast] => alpha-Tocopherol [cytosol]. Transport of alpha-Tocopherol to rest of the cell, no gene assigned.
- Pyridoxal phosphate [cytosol] => Pyridoxal phosphate [chloroplast]. Transport of Pyridoxal phosphate; vitamin B6 from rest of the cell, no gene assigned. Biosynthesis is cytosolic (doi.org/10.1073/pnas.0506228102) but B6 and enzymes interconverting its vitamers have been found in chloroplasts (e.g. doi.org/10.1016/j.plaphy.2010.10.003)
- Selenate [cytosol] <=> Selenate [chloroplast]. Diffusion of selenate (analogously to SO4), no gene assigned.
- Selenohomocysteine [chloroplast] => Selenohomocysteine [cytosol]. Transport of Selenohomocysteine, no gene assigned.
- Choline [cytosol] => Choline [chloroplast]. Choline transporter, no gene assigned. 10.1006/MBEN.2000.0158
- L-Tryptophan [chloroplast] => Melatonin biosynthesis ex-/import constraint [chloroplast] + L-Tryptophan [cytosol]. transport of tryptophan, no gene assigned.
- Melatonin biosynthesis ex-/import constraint [chloroplast] + Serotonin [cytosol] => Serotonin [chloroplast]. transport of serotonin, no gene assigned.
- Melatonin biosynthesis ex-/import constraint [chloroplast] + 5-Methoxytryptamine [cytosol] => 5-Methoxytryptamine [chloroplast]. transport of 5-methoxytryptamine, no gene assigned.
- N-Acetylserotonin [chloroplast] => Melatonin precursor export pseudo metabolite [chloroplast] + N-Acetylserotonin [cytosol]. transport of N-Acetylserotonin, no gene assigned.
- Melatonin [chloroplast] => Melatonin precursor export pseudo metabolite [chloroplast] + Melatonin [cytosol]. transport of melatonin, no gene assigned.
- CO [chloroplast] => CO [cytosol]. CO diffusion of the chloroplast, no gene assigned. Unclear fate; let CO be exported
- Putrescine [chloroplast] => Putrescine [cytosol]. Transport of Putrescine to rest of the cell, no gene assigned. Necessary based on enzymes producing/consuming putrescine
- Succinate [chloroplast] => Succinate [cytosol]. Transport of Succinate to rest of the cell, no gene assigned. Fate of succinate in chloroplasts of plants is unknown; export it
- myo-Inositol [chloroplast] => myo-Inositol [cytosol]. Transport of myo-Inositol to rest of the cell, no gene assigned. Known to be shared in the whole plant doi.org/10.1105/tpc.10.5.753 doi.org/10.1111/j.1365-3040.1996.tb00023.x
- Orthophosphate [cytosol] + Dihydroxyacetone phosphate [chloroplast] + 3-Phosphoglycerate [cytosol] => Orthophosphate [chloroplast] + Dihydroxyacetone phosphate [cytosol] + 3-Phosphoglycerate [chloroplast]. t TPT DAP, no gene assigned.
- Orthophosphate [cytosol] + 3-Phosphoglycerate [chloroplast] <=> Orthophosphate [chloroplast] + 3-Phosphoglycerate [cytosol]. TP/Pi translocator, no gene assigned.
- Orthophosphate [cytosol] + Glyceraldehyde 3-phosphate [chloroplast] + 3-Phosphoglycerate [cytosol] => Orthophosphate [chloroplast] + Glyceraldehyde 3-phosphate [cytosol] + 3-Phosphoglycerate [chloroplast]. t TPT G3P, no gene assigned.